# Cardiolipin Biosynthesis CL(22:5(4Z,7Z,10Z,13Z,16Z)/18:0/18:4(6Z,9Z,12Z,15Z)/22:5(7Z,10Z,13Z,16Z,19Z)) (SMP0319308)

Organism: Mus musculus
Category: Metabolite Pathway / Metabolic

## Description
Cardiolipin (CL) is an important component of the inner mitochondrial membrane where it constitutes about 20% of the total lipid composition. It is essential for the optimal function of numerous enzymes that are involved in mitochondrial energy metabolism (Wikipedia). Cardiolipin biosynthesis occurs mainly in the mitochondria, but there also exists an alternative synthesis route for CDP-diacylglycerol that takes place in the endoplasmic reticulum. This second route may supplement this pathway. All membrane-localized enzymes are coloured dark green in the image. First, dihydroxyacetone phosphate (or glycerone phosphate) from glycolysis is used by the cytosolic enzyme glycerol-3-phosphate dehydrogenase [NAD(+)] to synthesize sn-glycerol 3-phosphate. Second, the mitochondrial outer membrane enzyme glycerol-3-phosphate acyltransferase esterifies an acyl-group to the sn-1 position of sn-glycerol 3-phosphate to form 1-acyl-sn-glycerol 3-phosphate (lysophosphatidic acid or LPA). Third, the enzyme 1-acyl-sn-glycerol-3-phosphate acyltransferase converts LPA into phosphatidic acid (PA or 1,2-diacyl-sn-glycerol 3-phosphate) by esterifying an acyl-group to the sn-2 position of the glycerol backbone. PA is then transferred to the inner mitochondrial membrane to continue cardiolipin synthesis. Fourth, magnesium-dependent phosphatidate cytidylyltransferase catalyzes the conversion of PA into CDP-diacylglycerol. Fifth, CDP-diacylglycerol--glycerol-3-phosphate 3-phosphatidyltransferase synthesizes phosphatidylglycerophosphate (PGP). Sixth, phosphatidylglycerophosphatase and protein-tyrosine phosphatase dephosphorylates PGP to form phosphatidylglycerol (PG). Last, cardiolipin synthase catalyzes the synthesis of cardiolipin by transferring a phosphatidyl group from a second CDP-diacylglycerol to PG. It requires a divalent metal cation cofactor.

## Reactions among these elements
1. Dihydroxyacetone phosphate + NADH => Glycerol 3-phosphate + NAD; catalyst: Glycerol-3-phosphate dehydrogenase [NAD(+)], cytoplasmic (Gpd1)
2. Osbondoyl-CoA + Glycerol 3-phosphate => Coenzyme A + LysoPA(22:5(4Z,7Z,10Z,13Z,16Z)/0:0); catalyst: Glycerol-3-phosphate acyltransferase (Gpam)
3. LysoPA(22:5(4Z,7Z,10Z,13Z,16Z)/0:0) + Stearoyl-CoA => PA(22:5(4Z,7Z,10Z,13Z,16Z)/18:0) + Coenzyme A; catalyst: 1-Acyl-sn-glycerol-3-phosphate acyltransferase epsilon (Agpat5)
4. Cytidine triphosphate + PA(22:5(4Z,7Z,10Z,13Z,16Z)/18:0) => Pyrophosphate + CDP-DG(22:5(4Z,7Z,10Z,13Z,16Z)/18:0); catalyst: Phosphatidate cytidylyltransferase 2 (Cds2)
5. CDP-DG(22:5(4Z,7Z,10Z,13Z,16Z)/18:0) + Glycerol 3-phosphate => PGP(22:5(4Z,7Z,10Z,13Z,16Z)/18:0) + Cytidine monophosphate; catalyst: CDP-diacylglycerol--glycerol-3-phosphate 3-phosphatidyltransferase, mitochondrial (Pgs1)

## Proteins
Glycerol-3-phosphate dehydrogenase [NAD(+)], cytoplasmic (Gpd1, P13707); Glycerol-3-phosphate dehydrogenase [NAD(+)], cytoplasmic (Gpd1, Q5DTS5); 1-Acyl-sn-glycerol-3-phosphate acyltransferase epsilon (Agpat5, Q9D1E8); 1-acyl-sn-glycerol-3-phosphate acyltransferase epsilon (Agpat5, Q8CGN6); Phosphatidate cytidylyltransferase 2 (Cds2, Q99L43); Phosphatidate cytidylyltransferase 2 (Cds2, Q6NSU1); CDP-diacylglycerol--glycerol-3-phosphate 3-phosphatidyltransferase, mitochondrial (Pgs1, Q8BHF7); CDP-diacylglycerol--glycerol-3-phosphate 3-phosphatidyltransferase, mitochondrial (Pgs1, Q8R4R7); Phosphatidylglycerophosphatase and protein-tyrosine phosphatase 1 (Ptpmt1, Q66GT5); Phosphatidylglycerophosphatase and protein-tyrosine phosphatase 1 (Ptpmt1, Q9D622); Glycerol-3-phosphate acyltransferase; Cardiolipin synthase

## Genes in the diagram
Gpam, Crls1

## Metabolites
CDP-DG(22:5(4Z,7Z,10Z,13Z,16Z)/18:0); Coenzyme A; Cytidine monophosphate; Cytidine triphosphate; Dihydroxyacetone phosphate; Glycerol 3-phosphate; Hydrogen Ion; LysoPA(22:5(4Z,7Z,10Z,13Z,16Z)/0:0); NAD; NADH; Osbondoyl-CoA; PA(22:5(4Z,7Z,10Z,13Z,16Z)/18:0); PG(16:0/16:0); PGP(22:5(4Z,7Z,10Z,13Z,16Z)/18:0); Phosphate; Pyrophosphate; Stearoyl-CoA; Water

## References
PMID 3027100, PMID 3755721, PMID 3015943, PMID 1721057, PMID 16682971, PMID 16141072